# Biosynthesis of nucleotide sugars - Elioraea tepida
KEGG pathway elio01250
Organism: Elioraea tepida (Prokaryotes > Bacteria > Alphaproteobacteria > Elioraea)
Derived from the reference map by orthology, which does not show that the pathway is active here.
Class: Pathway map

## UDP-MurNAc biosynthesis, Fru-6P => UDP-MurNAc (module M00995, complete in this genome)
1) D-Fructose 6-phosphate => D-Glucosamine 6-phosphate. L-Glutamine + D-Fructose 6-phosphate <=> L-Glutamate + D-Glucosamine 6-phosphate (R00768, EC 2.6.1.16). Catalysed by glutamine---fructose-6-phosphate transaminase (isomerizing): glmS (KO353_12400).
2) D-Glucosamine 6-phosphate => alpha-D-Glucosamine 1-phosphate. alpha-D-Glucosamine 1-phosphate <=> D-Glucosamine 6-phosphate (R02060, EC 5.4.2.10). Catalysed by phosphoglucosamine mutase: KO353_04205.
3) alpha-D-Glucosamine 1-phosphate => N-Acetyl-alpha-D-glucosamine 1-phosphate. Acetyl-CoA + alpha-D-Glucosamine 1-phosphate <=> CoA + N-Acetyl-alpha-D-glucosamine 1-phosphate (R05332, EC 2.3.1.157). Catalysed by bifunctional UDP-N-acetylglucosamine pyrophosphorylase / glucosamine-1-phosphate N-acetyltransferase: glmU (KO353_12395).
4) N-Acetyl-alpha-D-glucosamine 1-phosphate => UDP-N-acetyl-alpha-D-glucosamine. UTP + N-Acetyl-alpha-D-glucosamine 1-phosphate <=> Diphosphate + UDP-N-acetyl-alpha-D-glucosamine (R00416, EC 2.7.7.23). Catalysed by bifunctional UDP-N-acetylglucosamine pyrophosphorylase / glucosamine-1-phosphate N-acetyltransferase: glmU.
5) UDP-N-acetyl-alpha-D-glucosamine => UDP-N-acetyl-3-(1-carboxyvinyl)-D-glucosamine. Phosphoenolpyruvate + UDP-N-acetyl-alpha-D-glucosamine <=> UDP-N-acetyl-3-(1-carboxyvinyl)-D-glucosamine + Orthophosphate (R00660, EC 2.5.1.7). Catalysed by UDP-N-acetylglucosamine 1-carboxyvinyltransferase: murA (KO353_12950).
6) UDP-N-acetyl-3-(1-carboxyvinyl)-D-glucosamine => UDP-N-acetylmuramate. UDP-N-acetylmuramate + NAD+ <=> UDP-N-acetyl-3-(1-carboxyvinyl)-D-glucosamine + NADH + H+ (R03191, EC 1.3.1.98). Catalysed by UDP-N-acetylmuramate dehydrogenase: murB (KO353_04915). Alternatively: UDP-N-acetylmuramate + NADP+ <=> UDP-N-acetyl-3-(1-carboxyvinyl)-D-glucosamine + NADPH + H+ (R03192, EC 1.3.1.98). Catalysed by UDP-N-acetylmuramate dehydrogenase: murB.

## GDP-Man biosynthesis, Fru-6P => GDP-Man (module M01000, complete in this genome)
1) D-Fructose 6-phosphate <=> D-Mannose 6-phosphate. D-Mannose 6-phosphate <=> D-Fructose 6-phosphate (R00772, EC 5.3.1.8). Catalysed by mannose-1-phosphate guanylyltransferase / mannose-6-phosphate isomerase: KO353_03960.
2) D-Mannose 6-phosphate <=> D-Mannose 1-phosphate (R01818, EC 5.4.2.8). Catalysed by phosphomannomutase: KO353_11570.
3) D-Mannose 1-phosphate => GDP-mannose. GTP + D-Mannose 1-phosphate <=> Diphosphate + GDP-mannose (R00885, EC 2.7.7.13). Catalysed by mannose-1-phosphate guanylyltransferase: KO353_01750; mannose-1-phosphate guanylyltransferase / mannose-6-phosphate isomerase: KO353_03960.

## UDP-GlcA/GalA biosynthesis, UDP-Glc => UDP-GlcA => UDP-GalA (module M00999, complete in this genome)
1) UDP-glucose => UDP-glucuronate. UDP-glucose + H2O + 2 NAD+ <=> UDP-glucuronate + 2 NADH + 2 H+ (R00286, EC 1.1.1.22). Catalysed by UDPglucose 6-dehydrogenase: KO353_11565.
2) UDP-glucuronate <=> UDP-D-galacturonate (R01385, EC 5.1.3.6). Catalysed by UDP-glucuronate 4-epimerase: KO353_09500.

## ADP-LDmanHep biosynthesis, sedoheptulose-7P => ADP-LDmanHep (module M00064, partly present)
1) Sedoheptulose 7-phosphate <=> D-glycero-beta-D-manno-Heptose 7-phosphate (R05645, EC 5.3.1.28). Catalysed by D-sedoheptulose 7-phosphate isomerase: KO353_01740.
2) D-glycero-beta-D-manno-Heptose 7-phosphate => D-glycero-beta-D-manno-Heptose 1,7-bisphosphate. ATP + D-glycero-beta-D-manno-Heptose 7-phosphate <=> ADP + D-glycero-beta-D-manno-Heptose 1,7-bisphosphate (R05646, EC 2.7.1.167). Catalysed by D-beta-D-heptose 7-phosphate kinase / D-beta-D-heptose 1-phosphate adenosyltransferase: rfaE1 (KO353_07190).
3) D-glycero-beta-D-manno-Heptose 1,7-bisphosphate => D-glycero-beta-D-manno-Heptose 1-phosphate. Reaction R05647. No gene is listed for this step.
4) D-glycero-beta-D-manno-Heptose 1-phosphate => ADP-D-glycero-beta-D-manno-heptose. ATP + D-glycero-beta-D-manno-Heptose 1-phosphate <=> Diphosphate + ADP-D-glycero-beta-D-manno-heptose (R05644, EC 2.7.7.70). Catalysed by D-beta-D-heptose 7-phosphate kinase / D-beta-D-heptose 1-phosphate adenosyltransferase: rfaE1.
5) ADP-D-glycero-beta-D-manno-heptose <=> ADP-L-glycero-beta-D-manno-heptose (R05176, EC 5.1.3.20). Catalysed by ADP-L-glycero-D-manno-heptose 6-epimerase: rfaD (KO353_06515).

## CMP-KDO biosynthesis, ribulose-5P => CMP-KDO (module M00063, partly present)
1) D-Ribulose 5-phosphate => D-Arabinose 5-phosphate. D-Arabinose 5-phosphate <=> D-Ribulose 5-phosphate (R01530, EC 5.3.1.13). Catalysed by arabinose-5-phosphate isomerase: KO353_14215.
2) D-Arabinose 5-phosphate => 3-Deoxy-D-manno-octulosonate 8-phosphate. 3-Deoxy-D-manno-octulosonate 8-phosphate + Orthophosphate <=> Phosphoenolpyruvate + D-Arabinose 5-phosphate + H2O (R03254, EC 2.5.1.55). Catalysed by 2-dehydro-3-deoxyphosphooctonate aldolase (KDO 8-P synthase): kdsA (KO353_00765).
3) 3-Deoxy-D-manno-octulosonate 8-phosphate => 3-Deoxy-D-manno-octulosonate. Reaction R03350. No gene is listed for this step.
4) 3-Deoxy-D-manno-octulosonate => CMP-3-deoxy-D-manno-octulosonate. CTP + 3-Deoxy-D-manno-octulosonate <=> Diphosphate + CMP-3-deoxy-D-manno-octulosonate (R03351, EC 2.7.7.38). Catalysed by 3-deoxy-manno-octulosonate cytidylyltransferase (CMP-KDO synthetase): KO353_08630.

## dTDP-L-Rha biosynthesis, Glc-1P => dTDP-L-Rha (module M00793, partly present)
1) D-Glucose 1-phosphate => dTDP-glucose. dTTP + D-Glucose 1-phosphate <=> Diphosphate + dTDP-glucose (R02328, EC 2.7.7.24). Catalysed by glucose-1-phosphate thymidylyltransferase: rfbA (KO353_15190).
2) dTDP-glucose => dTDP-4-oxo-6-deoxy-D-glucose. dTDP-glucose <=> dTDP-4-oxo-6-deoxy-D-glucose + H2O (R06513, EC 4.2.1.46). Catalysed by dTDP-glucose 4,6-dehydratase: KO353_01735, rfbB (KO353_15185).
3) dTDP-4-oxo-6-deoxy-D-glucose => dTDP-4-dehydro-beta-L-rhamnose. Reaction R06514. No gene is listed for this step.
4) dTDP-4-dehydro-beta-L-rhamnose => dTDP-L-rhamnose. dTDP-L-rhamnose + NADP+ <=> dTDP-4-dehydro-beta-L-rhamnose + NADPH + H+ (R02777, EC 1.1.1.133). Catalysed by dTDP-4-dehydrorhamnose reductase: KO353_01765.

## UDP-MurNAc biosynthesis, anhMurNAc => UDP-MurNAc (module M00996, partly present)
1) 1,6-Anhydro-N-acetyl-beta-muramate => N-Acetylmuramic acid 6-phosphate. ATP + 1,6-Anhydro-N-acetyl-beta-muramate + H2O <=> ADP + N-Acetylmuramic acid 6-phosphate (R12755, EC 2.7.1.170). Catalysed by anhydro-N-acetylmuramic acid kinase: KO353_10090.
2) N-Acetylmuramic acid 6-phosphate => N-Acetylmuramate. Reaction R11785. No gene is listed for this step.
3) N-Acetylmuramate => N-Acetylmuramic acid alpha-1-phosphate. N-Acetylmuramate + ATP <=> N-Acetylmuramic acid alpha-1-phosphate + ADP (R11024, EC 2.7.1.221). Catalysed by N-acetylmuramate 1-kinase: KO353_05940.
4) N-Acetylmuramic acid alpha-1-phosphate => UDP-N-acetylmuramate. N-Acetylmuramic acid alpha-1-phosphate + UTP <=> UDP-N-acetylmuramate + Diphosphate (R11025, EC 2.7.7.99). Catalysed by N-acetyl-alpha-D-muramate 1-phosphate uridylyltransferase: KO353_05935.

## Further reactions
- Sedoheptulose 7-phosphate <=> D-glycero-alpha-D-manno-Heptose 7-phosphate (R09769, EC 5.3.1.28). Catalysed by D-sedoheptulose 7-phosphate isomerase: KO353_01740.
- D-Glucose 1-phosphate => UDP-glucose. UTP + D-Glucose 1-phosphate <=> Diphosphate + UDP-glucose (R00289, EC 2.7.7.9). Catalysed by UTP--glucose-1-phosphate uridylyltransferase: galU (KO353_11560).
- UDP-glucose <=> UDP-alpha-D-galactose (R00291, EC 5.1.3.2). Catalysed by UDP-glucose 4-epimerase: galE (KO353_02515).
- D-Glucose 1-phosphate => ADP-glucose. ATP + D-Glucose 1-phosphate <=> Diphosphate + ADP-glucose (R00948, EC 2.7.7.27). Catalysed by glucose-1-phosphate adenylyltransferase: glgC (KO353_10220).
- alpha-D-Glucose 6-phosphate <=> D-Fructose 6-phosphate (R13199, EC 5.3.1.9). Catalysed by glucose-6-phosphate isomerase: pgi (KO353_10310).
- N-Acetyl-D-glucosamine => N-Acetyl-alpha-D-glucosamine 1-phosphate. N-Acetyl-D-glucosamine + ATP <=> N-Acetyl-alpha-D-glucosamine 1-phosphate + ADP (R08968, EC 2.7.1.162, 2.7.1.-). Catalysed by N-acetylmuramate 1-kinase: KO353_05940.
- D-Fructose => D-Fructose 6-phosphate. ATP + D-Fructose <=> ADP + D-Fructose 6-phosphate (R00760, EC 2.7.1.4). Catalysed by fructokinase: KO353_11965.

## Modules complete in this genome
- UDP-GlcNAc biosynthesis, prokaryotes, Fru-6P => UDP-GlcNAc (M00909)
- UDP-MurNAc biosynthesis, Fru-6P => UDP-MurNAc (M00995)
- UDP-GlcA/GalA biosynthesis, UDP-Glc => UDP-GlcA => UDP-GalA (M00999)
- GDP-Man biosynthesis, Fru-6P => GDP-Man (M01000)
